Inositol phosphate metabolism in an organism or community that the file does not name
Subsystem of SRR9220382.asm1 (Gibbons-Lab/2021_microbiome_course_data), a genome-scale metabolic model of an organism or community that the file does not name. It holds 3 reactions and 2 genes.
The model file names no subsystems; reactions are grouped by the subsystem or pathway that their identifiers have in BiGG, VMH, KEGG or MetaCyc, so a group may be only a fragment of its pathway.

1. Myo Inositol 1 phosphate synthase, EC 5.5.1.4
   D-Glucose 6-phosphate → 1D-myo-Inositol 1-phosphate  (cytosol)
   Genes: k141_14_2

2. 1D-myo-inositol-3-phosphate lyase (isomerizing), EC 5.5.1.4
   D-Glucose 6-phosphate ⇌ 1D-myo-Inositol 3-phosphate  (cytosol)
   Genes: k141_14_2

3. 1D-myo-Inositol 3-phosphate phosphohydrolase, EC 3.1.3.25
   H2O + 1D-myo-Inositol 3-phosphate → Myo-Inositol + Phosphate  (cytosol)
   Genes: k141_19_86

Genes: k141_14_2, k141_19_86